A KEGG organism pathway
Organism: Juglans regia (English walnut) (Eukaryotes > Plants > Eudicots > Walnut family) (part 3 of 6)
Derived from the reference map by orthology, which does not show that the pathway is active here.

[Reaction sequence 28]
(3) Zeaxanthin <=> Antheraxanthin. Zeaxanthin + 2 Reduced ferredoxin + 2 H+ + Oxygen <=> Antheraxanthin + 2 Oxidized ferredoxin + H2O (R06946, EC 1.14.15.21). Catalysed by zeaxanthin epoxidase: 109009082.
(4) Antheraxanthin <=> Violaxanthin. Antheraxanthin + 2 Reduced ferredoxin + 2 H+ + Oxygen <=> Violaxanthin + 2 Oxidized ferredoxin + H2O (R06947, EC 1.14.15.21). Catalysed by zeaxanthin epoxidase: 109009082.

[Reaction sequence 29]
(1) Lycopene <=> gamma-Carotene (R05341, EC 5.5.1.19). Catalysed by lycopene beta-cyclase: 108988394.
(2) gamma-Carotene <=> beta-Carotene (R03824, EC 5.5.1.19). Catalysed by lycopene beta-cyclase: 108988394.
(3) beta-Carotene <=> beta-Cryptoxanthin. beta-Carotene + 2 Reduced ferredoxin + H+ + Oxygen <=> beta-Cryptoxanthin + 2 Oxidized ferredoxin + H2O (R07558, EC 1.14.15.24, 1.14.-.-). Catalysed by beta-carotene 3-hydroxylase: 108982686, 109004504, 109014502; beta-ring hydroxylase: 108988820.
(4) beta-Cryptoxanthin <=> Zeaxanthin. beta-Cryptoxanthin + 2 Reduced ferredoxin + H+ + Oxygen <=> Zeaxanthin + 2 Oxidized ferredoxin + H2O (R07559, EC 1.14.15.24, 1.14.-.-). Catalysed by beta-carotene 3-hydroxylase: 108982686, 109004504, 109014502; beta-ring hydroxylase: 108988820.

[Reaction sequence 30]
(1) L-Methionine <=> S-Adenosyl-L-methionine. Orthophosphate + Diphosphate + S-Adenosyl-L-methionine <=> ATP + L-Methionine + H2O (R00177, EC 2.5.1.6). Catalysed by S-adenosylmethionine synthetase: 108987885, 108999916, 109000474, 109001162, 109019125.
(2) S-Adenosyl-L-methionine <=> 1-Aminocyclopropane-1-carboxylate. S-Adenosyl-L-methionine <=> 1-Aminocyclopropane-1-carboxylate + 5'-Methylthioadenosine (R00179, EC 4.4.1.14). Catalysed by 1-aminocyclopropane-1-carboxylate synthase: 108989033, 108989760, 109007326, 109009229, 109013607; 1-aminocyclopropane-1-carboxylate synthase 1/2/6: 108983882, 108997341, 108998101, 109006403.
(3) 1-Aminocyclopropane-1-carboxylate <=> Ethylene. 1-Aminocyclopropane-1-carboxylate + Ascorbate + Oxygen <=> Ethylene + Cyanide ion + Dehydroascorbate + CO2 + 2 H2O (R07214, EC 1.14.17.4). Catalysed by aminocyclopropanecarboxylate oxidase: 108984687, 108989101, 108992749, 108993967, 108995818, 108995846, 108996458, 109006073, 109009857, 109015492, 109021627, 109022125.

[Reaction sequence 31]
(1) Dimethylallyl diphosphate + Isopentenyl diphosphate <=> Geranyl diphosphate. Dimethylallyl diphosphate + Isopentenyl diphosphate <=> Diphosphate + Geranyl diphosphate (R01658, EC 2.5.1.1). Catalysed by farnesyl diphosphate synthase: 108985607, 108992362, 108996552, 109003627; geranylgeranyl diphosphate synthase, type II: 108984217, 108988172, 108989613, 108995354, 108996098, 108996103, 109006634, 109015131; geranyl diphosphate synthase: 108990258, 109011071.
(2) Geranyl diphosphate + Isopentenyl diphosphate <=> trans,trans-Farnesyl diphosphate. Geranyl diphosphate + Isopentenyl diphosphate <=> Diphosphate + trans,trans-Farnesyl diphosphate (R02003, EC 2.5.1.10). Catalysed by farnesyl diphosphate synthase: 108985607, 108992362, 108996552, 109003627; geranylgeranyl diphosphate synthase, type II: 108984217, 108988172, 108989613, 108995354, 108996098, 108996103, 109006634, 109015131.
(3) trans,trans-Farnesyl diphosphate + Isopentenyl diphosphate <=> Geranylgeranyl diphosphate. trans,trans-Farnesyl diphosphate + Isopentenyl diphosphate <=> Diphosphate + Geranylgeranyl diphosphate (R02061, EC 2.5.1.29). Catalysed by geranylgeranyl diphosphate synthase, type II: 108984217, 108988172, 108989613, 108995354, 108996098, 108996103, 109006634, 109015131.

[Reaction sequence 32]
(1) Chorismate <=> Prephenate (R01715, EC 5.4.99.5). Catalysed by chorismate mutase: 108989204, 109001012, 109002890, 109005174, 109005560, 109006316.
(2) Prephenate <=> L-Arogenate. Oxaloacetate + L-Arogenate <=> L-Aspartate + Prephenate (R01731, EC 2.6.1.78). Catalysed by bifunctional aspartate aminotransferase and glutamate/aspartate-prephenate aminotransferase: 108987596, 109013250, 109018267.
(3) L-Arogenate <=> L-Tyrosine. L-Arogenate + NADP+ <=> L-Tyrosine + CO2 + NADPH + H+ (R00733, EC 1.3.1.78). Catalysed by arogenate dehydrogenase (NADP+), plant: 108991826, 108995634.

[Reaction sequence 33]
(1) Naringenin <=> Dihydrokaempferol. Naringenin + 2-Oxoglutarate + Oxygen <=> Dihydrokaempferol + Succinate + CO2 (R02444, EC 1.14.11.9). Catalysed by naringenin 3-dioxygenase: 108997708.
(2) Dihydrokaempferol <=> cis-3,4-Leucopelargonidin. cis-3,4-Leucopelargonidin + NADP+ <=> Dihydrokaempferol + NADPH + H+ (R03123, EC 1.1.1.219). Catalysed by bifunctional dihydroflavonol 4-reductase/flavanone 4-reductase: 108991381.
(3) cis-3,4-Leucopelargonidin <=> Pelargonidin. cis-3,4-Leucopelargonidin + 2-Oxoglutarate + Oxygen <=> Pelargonidin + Succinate + CO2 + 2 H2O (R04276, EC 1.14.20.4). Catalysed by anthocyanidin synthase: 109010746.

[Reaction sequence 34]
(1) L-Serine <=> O-Acetyl-L-serine. L-Serine + Acetyl-CoA <=> O-Acetyl-L-serine + CoA (R00586, EC 2.3.1.30). Catalysed by serine O-acetyltransferase: 108985161, 109007939, 109009875, 109014129.
(2) O-Acetyl-L-serine + Hydrogen sulfide <=> L-Cysteine. O-Acetyl-L-serine + Hydrogen sulfide <=> L-Cysteine + Acetate (R00897, EC 2.5.1.47). Catalysed by cysteine synthase: 108979480, 108980581, 108980582, 108985236, 109005833, 109007288, 109008648, 109011833, 109019389; L-3-cyanoalanine synthase/ cysteine synthase: 109021531.

[Reaction sequence 35]
(1) p-Coumaroyl-CoA <=> Isoliquiritigenin. p-Coumaroyl-CoA + 3 Malonyl-CoA + NADPH + H+ <=> Isoliquiritigenin + 4 CoA + 3 CO2 + NADP+ + H2O (R06568, EC 2.3.1.170). Catalysed by chalcone synthase: 108981066, 108988452, 108992049, 108995889, 109001281, 109014073, 109020591; chalcone reductase: 109008517.
(2) Isoliquiritigenin <=> Liquiritigenin (R06556, EC 5.5.1.6). Catalysed by chalcone isomerase: 108996546, 109007666.

[Reaction sequence 36]
(1) Homogentisate + all-trans-Nonaprenyl diphosphate <=> 2-Methyl-6-solanyl-1,4-benzoquinol. Homogentisate + all-trans-Nonaprenyl diphosphate <=> 2-Methyl-6-solanyl-1,4-benzoquinol + Diphosphate + CO2 (R08782, EC 2.5.1.117). Catalysed by homogentisate solanesyltransferase: 109013473.
(2) 2-Methyl-6-solanyl-1,4-benzoquinol <=> Plastoquinol-9. S-Adenosyl-L-methionine + 2-Methyl-6-solanyl-1,4-benzoquinol <=> S-Adenosyl-L-homocysteine + Plastoquinol-9 (R10709, EC 2.1.1.295). Catalysed by MPBQ/MSBQ methyltransferase: 108997758, 109005098, 109018791.

[Reaction sequence 37 (genes listed for only part of it)]
(1) L-Glutamyl-tRNA(Glu) <=> (S)-4-Amino-5-oxopentanoate. Reaction R04109 (108991350, 109008711, 109011812), as in step 2 of reaction sequence 9.
(2) (S)-4-Amino-5-oxopentanoate <=> 5-Aminolevulinate. Reaction R02272 (108998090), as in step 3 of reaction sequence 9.
(3) 5-Aminolevulinate <=> Porphobilinogen. Reaction R00036 (109020143), as in step 4 of reaction sequence 9.
(4) Porphobilinogen <=> Hydroxymethylbilane. Reaction R00084 (108981586), as in step 5 of reaction sequence 9.
(5) Hydroxymethylbilane <=> Uroporphyrinogen III. Reaction R03165 (108992350, 109010313), as in step 6 of reaction sequence 9.
(6) Uroporphyrinogen III <=> Precorrin 2. 2 S-Adenosyl-L-methionine + Uroporphyrinogen III <=> 2 S-Adenosyl-L-homocysteine + Precorrin 2 (R03194, EC 2.1.1.107). Catalysed by uroporphyrin-III C-methyltransferase: 109001507.
(7) Precorrin 2 <=> Sirohydrochlorin. Reaction R03947. No gene is listed for this step.
(8) Sirohydrochlorin <=> Siroheme. Siroheme + 2 H+ <=> Fe2+ + Sirohydrochlorin (R02864, EC 4.99.1.4). Catalysed by sirohydrochlorin ferrochelatase: 109007249.

[Reaction sequence 38 (genes listed for only part of it)]
(1) Ammonia <=> L-Glutamine. ATP + L-Glutamate + Ammonia <=> ADP + Orthophosphate + L-Glutamine (R00253, EC 6.3.1.2). Catalysed by glutamine synthetase: 108988099, 108988513, 108993245, 108995063, 109005909, 109021470.
(2) L-Glutamine <=> Carbamoyl phosphate. 2 ATP + L-Glutamine + HCO3- + H2O <=> 2 ADP + Orthophosphate + L-Glutamate + Carbamoyl phosphate (R00575, EC 6.3.5.5). Catalysed by carbamoyl-phosphate synthase large subunit: 108989639; carbamoyl-phosphate synthase small subunit: 108996366.
(3) Carbamoyl phosphate <=> L-Citrulline. Carbamoyl phosphate + L-Ornithine <=> Orthophosphate + L-Citrulline (R01398, EC 2.1.3.3). Catalysed by ornithine carbamoyltransferase: 108991348.
(4) L-Citrulline <=> N-(L-Arginino)succinate. ATP + L-Citrulline + L-Aspartate <=> AMP + Diphosphate + N-(L-Arginino)succinate (R01954, EC 6.3.4.5). Catalysed by argininosuccinate synthase: 108992980, 108994392.
(5) N-(L-Arginino)succinate <=> L-Arginine. N-(L-Arginino)succinate <=> Fumarate + L-Arginine (R01086, EC 4.3.2.1). Catalysed by argininosuccinate lyase: 109003912.
(6) L-Arginine <=> CO2 + Ammonia. Reaction R13308. No gene is listed for this step.

[Reaction sequence 39 (genes listed for only part of it)]
(1) L-Valine <=> 3-Methyl-2-oxobutanoic acid. Reaction R01214 (109007327, 109010637, 109021870), as in step 5 of reaction sequence 7.
(2) 3-Methyl-2-oxobutanoic acid <=> 2-Dehydropantoate. 5,10-Methylenetetrahydrofolate + 3-Methyl-2-oxobutanoic acid + H2O <=> Tetrahydrofolate + 2-Dehydropantoate (R01226, EC 2.1.2.11). Catalysed by 3-methyl-2-oxobutanoate hydroxymethyltransferase: 108998105.
(3) 2-Dehydropantoate <=> (R)-Pantoate. Reaction R02472. No gene is listed for this step.
(4) New starting compound: L-Aspartate <=> beta-Alanine. L-Aspartate <=> beta-Alanine + CO2 (R00489, EC 4.1.1.15). Catalysed by glutamate decarboxylase: 108988130, 108993168, 108997089, 109012088.
(5) (R)-Pantoate + beta-Alanine <=> Pantothenate. ATP + (R)-Pantoate + beta-Alanine <=> AMP + Diphosphate + Pantothenate (R02473, EC 6.3.2.1). Catalysed by pantoate--beta-alanine ligase: 108991706.

[Reaction sequence 40 (genes listed for only part of it)]
(1) D-Glucose 1-phosphate <=> ADP-glucose. ATP + D-Glucose 1-phosphate <=> Diphosphate + ADP-glucose (R00948, EC 2.7.7.27). Catalysed by glucose-1-phosphate adenylyltransferase: 108981084, 108991357, 109000742, 109008672, 109010468, 109011804, 109020737.
(2) ADP-glucose <=> Amylose. ADP-glucose + Amylose <=> ADP + Amylose (R02421, EC 2.4.1.21, 2.4.1.242). Catalysed by starch synthase: 108982096, 108985965, 108987498, 109000940, 109006912, 109007577; granule-bound starch synthase: 108992643, 108993773.
(3) Amylose <=> Starch (R02110, EC 2.4.1.18). Catalysed by 1,4-alpha-glucan branching enzyme: 108983418, 108984431, 108990696, 109002933.
(4) Starch <=> Maltodextrin. Starch + n H2O <=> (n+1) Maltodextrin (R11261, EC 3.2.1.68). Catalysed by isoamylase: 108992105, 109001196, 109020429.
(5) Maltodextrin <=> 1-alpha-D-[(1->4)-alpha-D-Glucosyl](n-1)-alpha-D-glucopyranoside. Reaction R01824. No gene is listed for this step.
(6) 1-alpha-D-[(1->4)-alpha-D-Glucosyl](n-1)-alpha-D-glucopyranoside <=> alpha,alpha-Trehalose. Reaction R11256. No gene is listed for this step.

[Reaction sequence 41 (genes listed for only part of it)]
(1) L-Methionine <=> S-Adenosyl-L-methionine. Reaction R00177 (108987885, 108999916, 109000474, 109001162, 109019125), as in step 1 of reaction sequence 30.
(2) S-Adenosyl-L-methionine <=> Nicotianamine. 3 S-Adenosyl-L-methionine <=> 3 5'-Methylthioadenosine + Nicotianamine (R00075, EC 2.5.1.43). Catalysed by nicotianamine synthase: 108981230, 108987758, 108998835.
(3) Nicotianamine <=> 3''-Deamino-3''-oxonicotianamine. Reaction R07277. No gene is listed for this step.
(4) 3''-Deamino-3''-oxonicotianamine <=> 2'-Deoxymugineic acid. 2'-Deoxymugineic acid + NAD+ <=> 3''-Deamino-3''-oxonicotianamine + NADH + H+ (R07141, EC 1.1.1.285). Catalysed by 3''-deamino-3''-oxonicotianamine reductase: 108992975, 109002658, 109002659, 109002660. Alternatively: 2'-Deoxymugineic acid + NADP+ <=> 3''-Deamino-3''-oxonicotianamine + NADPH + H+ (R07142, EC 1.1.1.285). Catalysed by 3''-deamino-3''-oxonicotianamine reductase: 108992975, 109002658, 109002659, 109002660.
(5) 2'-Deoxymugineic acid <=> Mugineic acid. Reaction R07185. No gene is listed for this step.
(6) Mugineic acid <=> 3-Epihydroxymugineic acid. Reaction R07186. No gene is listed for this step.
(7) From the product of step 4: 2'-Deoxymugineic acid <=> 3-Epihydroxy-2'-deoxymugineic acid. Reaction R07187. No gene is listed for this step.
(8) 3-Epihydroxy-2'-deoxymugineic acid <=> 3-Epihydroxymugineic acid. Reaction R12826. No gene is listed for this step.

[Reaction sequence 42]
(1) Chorismate <=> Prephenate. Reaction R01715 (108989204, 109001012, 109002890, 109005174, 109005560, 109006316), as in step 1 of reaction sequence 32.
(2) Prephenate <=> Phenylpyruvate. Prephenate <=> Phenylpyruvate + H2O + CO2 (R01373, EC 4.2.1.51, 4.2.1.91). Catalysed by arogenate/prephenate dehydratase: 108985689, 108989657, 109000681, 109006941, 109011652, 109011772, 109020832.
(3) Phenylpyruvate <=> L-Phenylalanine. L-Phenylalanine + 2-Oxoglutarate <=> Phenylpyruvate + L-Glutamate (R00694, EC 2.6.1.1, 2.6.1.5, 2.6.1.9). Catalysed by aspartate aminotransferase, chloroplastic: 108992218; tyrosine aminotransferase: 108988048, 109007996, 109007998, 109012863, 109017789; histidinol-phosphate aminotransferase: 108983187, 108986741; aspartate aminotransferase, cytoplasmic: 108984311, 109009513; aspartate aminotransferase, mitochondrial: 108989948, 108996646, 109019252; bifunctional aspartate aminotransferase and glutamate/aspartate-prephenate aminotransferase: 108987596, 109013250, 109018267.

[Further reactions]
* trans,trans-Farnesyl diphosphate <=> Presqualene diphosphate. 2 trans,trans-Farnesyl diphosphate <=> Diphosphate + Presqualene diphosphate (R00702, EC 2.5.1.21). Catalysed by farnesyl-diphosphate farnesyltransferase: 108986986, 109006527.
* Presqualene diphosphate <=> Squalene. Presqualene diphosphate + NADPH + H+ <=> Diphosphate + Squalene + NADP+ (R02872, EC 2.5.1.21). Catalysed by farnesyl-diphosphate farnesyltransferase: 108986986, 109006527.
* Squalene <=> (S)-2,3-Epoxysqualene. Squalene + Oxygen + [Reduced NADPH---hemoprotein reductase] <=> (S)-2,3-Epoxysqualene + [Oxidized NADPH---hemoprotein reductase] + H2O (R02874, EC 1.14.14.17). Catalysed by squalene monooxygenase: 108983035, 108987866, 108989032, 109001142, 109003433, 109013467, 109022319, 118346317.
* Lanosterol <=> 4,4-Dimethyl-5alpha-cholesta-8,14,24-trien-3beta-ol. Lanosterol + 3 [Reduced NADPH---hemoprotein reductase] + 3 Oxygen <=> 4,4-Dimethyl-5alpha-cholesta-8,14,24-trien-3beta-ol + Formate + 3 [Oxidized NADPH---hemoprotein reductase] + 4 H2O (R05640, EC 1.14.14.154). Catalysed by sterol 14alpha-demethylase: 108997326, 109006716, 118344169.
* 4,4-Dimethyl-5alpha-cholesta-8,14,24-trien-3beta-ol <=> 14-Demethyllanosterol. 14-Demethyllanosterol + NADP+ <=> 4,4-Dimethyl-5alpha-cholesta-8,14,24-trien-3beta-ol + NADPH + H+ (R05639, EC 1.3.1.70). Catalysed by Delta14-sterol reductase: 108984792.
* Zymosterol <=> Fecosterol. S-Adenosyl-L-methionine + Zymosterol <=> S-Adenosyl-L-homocysteine + Fecosterol (R04427, EC 2.1.1.41). Catalysed by sterol 24-C-methyltransferase: 108987693, 108988702, 109019397.
* Vindoline + Catharanthine <=> 3',4'-Anhydrovinblastine (R05858). Catalysed by peroxidase PRX1: 109010267, 109011394.
* (S)-Scoulerine <=> Isocorypalmine. S-Adenosyl-L-methionine + (S)-Scoulerine <=> S-Adenosyl-L-homocysteine + Isocorypalmine (R03835, EC 2.1.1.117). Catalysed by (S)-scoulerine 9-O-methyltransferase: 108979314, 108981078, 108981935, 108986025, 109004694, 109018241, 109018878, 118348298.
* Isopentenyl phosphate <=> Isopentenyl diphosphate. ATP + Isopentenyl phosphate <=> ADP + Isopentenyl diphosphate (R10093, EC 2.7.4.26). Catalysed by isopentenyl phosphate kinase: 109019800.
* (S)-2,3-Epoxysqualene <=> beta-Amyrin (R06469, EC 5.4.99.39). Catalysed by beta-amyrin synthase: 108989601, 109004270.
* beta-Amyrin <=> Oleanolic acid. beta-Amyrin + 3 Oxygen + 3 [Reduced NADPH---hemoprotein reductase] <=> Oleanolic acid + 3 [Oxidized NADPH---hemoprotein reductase] + 4 H2O (R10924, EC 1.14.14.126). Catalysed by beta-amyrin 28-monooxygenase: 108987665, 108989511, 108989520, 108993145, 108996978, 109000648, 109000986.
* (+)-Pinoresinol <=> Lariciresinol. Lariciresinol + NADP+ <=> (+)-Pinoresinol + NADPH + H+ (R10225, EC 1.23.1.1). Catalysed by pinoresinol/lariciresinol reductase: 108980191, 109014289.
* Lariciresinol <=> Secoisolariciresinol. Secoisolariciresinol + NADP+ <=> Lariciresinol + NADPH + H+ (R10226, EC 1.23.1.2). Catalysed by pinoresinol/lariciresinol reductase: 108980191, 109014289.
* 4-Hydroxybenzoate + all-trans-Polyprenyl diphosphate <=> 4-Hydroxy-3-polyprenylbenzoate. all-trans-Polyprenyl diphosphate + 4-Hydroxybenzoate <=> 4-Hydroxy-3-polyprenylbenzoate + Diphosphate (R05000, EC 2.5.1.39). Catalysed by 4-hydroxybenzoate polyprenyltransferase: 108991440.
* 2-Methoxy-6-all-trans-polyprenyl-1,4-benzoquinol <=> 5-Methoxy-2-methyl-3-(all-trans-polyprenyl)benzene-1,4-diol. S-Adenosyl-L-methionine + 2-Methoxy-6-all-trans-polyprenyl-1,4-benzoquinol <=> S-Adenosyl-L-homocysteine + 5-Methoxy-2-methyl-3-(all-trans-polyprenyl)benzene-1,4-diol (R09737, EC 2.1.1.201). Catalysed by 2-methoxy-6-polyprenyl-1,4-benzoquinol methylase: 109022161.
* 3,4-Dihydroxy-L-phenylalanine <=> 4,5-seco-Dopa. 3,4-Dihydroxy-L-phenylalanine + Oxygen <=> 4,5-seco-Dopa (R08836, EC 1.13.11.-). Catalysed by 4,5-DOPA dioxygenase extradiol: 108982340, 109008904.
* Indoleglycerol phosphate <=> Indole. Indoleglycerol phosphate <=> Indole + D-Glyceraldehyde 3-phosphate (R02340, EC 4.2.1.20). Catalysed by tryptophan synthase alpha chain: 108994562, 108996052, 109008784; tryptophan synthase beta chain: 108983753, 108993551, 109003926, 109012576, 109020008; tryptophan synthase beta chain: 109001340.
* Formononetin <=> 2'-Hydroxyformononetin. Formononetin + [Reduced NADPH---hemoprotein reductase] + Oxygen <=> 2'-Hydroxyformononetin + [Oxidized NADPH---hemoprotein reductase] + H2O (R06560, EC 1.14.14.89, 1.14.14.90). Catalysed by isoflavone/4'-methoxyisoflavone 2'-hydroxylase: 109007026, 109007027, 109010646, 118343650.
* Canthaxanthin <=> Phoenicoxanthin. Canthaxanthin + 2 Reduced ferredoxin + H+ + Oxygen <=> Phoenicoxanthin + 2 Oxidized ferredoxin + H2O (R07568, EC 1.14.15.24). Catalysed by beta-carotene 3-hydroxylase: 108982686, 109004504, 109014502.
* Phoenicoxanthin <=> Astaxanthin. Phoenicoxanthin + 2 Reduced ferredoxin + H+ + Oxygen <=> Astaxanthin + 2 Oxidized ferredoxin + H2O (R07572, EC 1.14.15.24). Catalysed by beta-carotene 3-hydroxylase: 108982686, 109004504, 109014502.
* L-Arogenate <=> L-Phenylalanine. L-Arogenate <=> L-Phenylalanine + H2O + CO2 (R00691, EC 4.2.1.51, 4.2.1.91). Catalysed by arogenate/prephenate dehydratase: 108985689, 108989657, 109000681, 109006941, 109011652, 109011772, 109020832.
* L-Glutamate + L-Cysteine => gamma-L-Glutamyl-L-cysteine. ATP + L-Glutamate + L-Cysteine <=> ADP + Orthophosphate + gamma-L-Glutamyl-L-cysteine (R00894, EC 6.3.2.2). Catalysed by glutamate---cysteine ligase: 108997432.
* (S)-2,3-Epoxysqualene <=> Lupeol (R06466, EC 5.4.99.41). Catalysed by lupeol synthase: 108989535, 108989538, 108989546, 108993024, 108993142, 108993143, 108993144, 118343676.
* beta-Sitosterol <=> Stigmasterol. beta-Sitosterol + NADPH + H+ + Oxygen <=> Stigmasterol + NADP+ + 2 H2O (R07489, EC 1.14.19.41). Catalysed by sterol 22-desaturase: 109021374.
* 24-Methylenecholesterol <=> 24-epi-Campesterol. 24-Methylenecholesterol + NADPH + H+ <=> 24-epi-Campesterol + NADP+ (R11096, EC 1.3.1.-). Catalysed by Delta24-sterol reductase: 108979238.
* 24-epi-Campesterol <=> Brassicasterol. 24-epi-Campesterol + NADPH + H+ + Oxygen <=> Brassicasterol + NADP+ + 2 H2O (R11097, EC 1.14.19.41). Catalysed by sterol 22-desaturase: 109021374.
* Campest-4-en-3-one <=> 5alpha-Campestan-3-one. Campest-4-en-3-one + NADPH + H+ <=> 5alpha-Campestan-3-one + NADP+ (R07429, EC 1.3.1.22). Catalysed by steroid 5-alpha-reductase: 109004208.
* Campestanol <=> 6-Deoxocathasterone. Campestanol + Oxygen + [Reduced NADPH---hemoprotein reductase] <=> 6-Deoxocathasterone + [Oxidized NADPH---hemoprotein reductase] + H2O (R07454, EC 1.14.14.178). Catalysed by steroid 22S-hydroxylase: 108995250, 108997500; steroid 22S-hydroxylase: 109009656.
* 6-Deoxocathasterone <=> 6-Deoxoteasterone. 6-Deoxocathasterone + Oxygen <=> 6-Deoxoteasterone + H2O (R07448, EC 1.14.-.-). Catalysed by 3-epi-6-deoxocathasterone 23-monooxygenase: 108992064; 3-epi-6-deoxocathasterone 23-monooxygenase: 108991288, 109007914.
* 6-Deoxoteasterone <=> 3-Dehydro-6-deoxoteasterone. 6-Deoxoteasterone + [Reduced NADPH---hemoprotein reductase] + Oxygen <=> 3-Dehydro-6-deoxoteasterone + [Oxidized NADPH---hemoprotein reductase] + 2 H2O (R12965, EC 1.14.19.79). Catalysed by 3beta,22alpha-dihydroxysteroid 3-dehydrogenase: 108983029, 108991904.
* 6-Oxocampestanol <=> Cathasterone. 6-Oxocampestanol + Oxygen + NADPH <=> Cathasterone + NADP+ + H2O (R07430, EC 1.14.13.-). Catalysed by steroid 22S-hydroxylase: 108995250, 108997500.
* Cathasterone <=> Teasterone. Cathasterone + Oxygen + Reduced acceptor <=> Teasterone + H2O + Acceptor (R07431, EC 1.14.-.-). Catalysed by 3-epi-6-deoxocathasterone 23-monooxygenase: 108992064; 3-epi-6-deoxocathasterone 23-monooxygenase: 108991288, 109007914.
* Typhasterol <=> Castasterone. Typhasterol + NADPH + H+ + Oxygen <=> Castasterone + NADP+ + H2O (R07470, EC 1.14.-.-). Catalysed by typhasterol/6-deoxotyphasterol 2alpha-hydroxylase: 109001975, 109022314.
* trans,trans-Farnesyl diphosphate <=> ditrans,polycis-Polyprenyl diphosphate. trans,trans-Farnesyl diphosphate + n Isopentenyl diphosphate <=> ditrans,polycis-Polyprenyl diphosphate + n Diphosphate (R05556, EC 2.5.1.87). Catalysed by ditrans,polycis-polyprenyl diphosphate synthase: 108979967, 108996037, 109009839, 109012059.
* trans,trans-Farnesyl diphosphate <=> alpha-Farnesene. trans,trans-Farnesyl diphosphate <=> alpha-Farnesene + Diphosphate (R08696, EC 4.2.3.46). Catalysed by alpha-farnesene synthase: 109006431, 109006432, 109006436, 109006437, 109011554.
* trans,trans-Farnesyl diphosphate <=> S-Farnesyl protein. trans,trans-Farnesyl diphosphate + Protein-cysteine <=> S-Farnesyl protein + Diphosphate (R09844, EC 2.5.1.58). Catalysed by protein farnesyltransferase subunit beta: 108992807; protein farnesyltransferase/geranylgeranyltransferase type-1 subunit alpha: 108980046.
* S-Farnesyl protein <=> Protein C-terminal S-farnesyl-L-cysteine. S-Farnesyl protein + H2O <=> Protein C-terminal S-farnesyl-L-cysteine + Peptide (R09845, EC 3.4.24.84). Catalysed by STE24 endopeptidase: 109003529; intramembrane prenyl-peptidase: 108985707.
* Protein C-terminal S-farnesyl-L-cysteine <=> Protein C-terminal S-farnesyl-L-cysteine methyl ester. S-Adenosyl-L-methionine + Protein C-terminal S-farnesyl-L-cysteine <=> S-Adenosyl-L-homocysteine + Protein C-terminal S-farnesyl-L-cysteine methyl ester (R04496, EC 2.1.1.100). Catalysed by protein-S-isoprenylcysteine O-methyltransferase: 108988463, 108997247.
* Farnesylcysteine <=> 2-trans,6-trans-Farnesal. Farnesylcysteine + Oxygen + H2O <=> 2-trans,6-trans-Farnesal + L-Cysteine + Hydrogen peroxide (R09562, EC 1.8.3.5, 1.8.3.6). Catalysed by prenylcysteine oxidase / farnesylcysteine lyase: 108996352.
* Protein C-terminal S-farnesyl-L-cysteine <=> Protein C-terminal S-farnesyl-L-cysteine methyl ester. Protein C-terminal S-farnesyl-L-cysteine + Methanol <=> Protein C-terminal S-farnesyl-L-cysteine methyl ester + H2O (R09846, EC 3.1.1.-). Catalysed by prenylcysteine alpha-carboxyl methylesterase: 109001328, 109004331, 109015070, 109015340, 109021183.
* Lanosterol <=> 4,4-Dimethyl-5alpha-cholesta-8,14,24-trien-3beta-ol. Lanosterol + 6 Reduced ferredoxin + 6 H+ + 3 Oxygen <=> 4,4-Dimethyl-5alpha-cholesta-8,14,24-trien-3beta-ol + Formate + 6 Oxidized ferredoxin + 4 H2O (R12323, EC 1.14.15.36). Catalysed by sterol 14alpha-demethylase: 108997326, 109006716, 118344169.
* Zymosterol <=> 5alpha-Cholest-8-en-3beta-ol. Zymosterol + NADPH + H+ <=> 5alpha-Cholest-8-en-3beta-ol + NADP+ (R07498, EC 1.3.1.72). Catalysed by Delta24-sterol reductase: 108979238.
* Acyl-carrier protein + Malonyl-CoA <=> Malonyl-[acyl-carrier protein]. Malonyl-CoA + Acyl-carrier protein <=> CoA + Malonyl-[acyl-carrier protein] (R01626, EC 2.3.1.39). Catalysed by [acyl-carrier-protein] S-malonyltransferase: 108989851, 108996994, 118348401.
* Acetyl-CoA + Oxaloacetate <=> Citrate. ATP + Citrate + CoA <=> ADP + Orthophosphate + Acetyl-CoA + Oxaloacetate (R00352, EC 2.3.3.8). Catalysed by ATP citrate (pro-S)-lyase: 108979094, 108987913, 108994778, 109019920, 109020139, 109021384.
* Acetyl-CoA <=> Malonyl-CoA. ATP + Acetyl-CoA + HCO3- <=> ADP + Orthophosphate + Malonyl-CoA (R00742, EC 6.4.1.2). Catalysed by acetyl-CoA carboxylase, biotin carboxylase subunit: 109007141; acetyl-CoA carboxylase carboxyl transferase subunit alpha: 109000808, 109004195, 109009035; acetyl-CoA carboxylase carboxyl transferase subunit beta: accD (26380804); acetyl-CoA carboxylase biotin carboxyl carrier protein: 108986433, 108987217, 108988222; acetyl-CoA carboxylase / biotin carboxylase 1: 108997211, 109012459.
* Acetaldehyde <=> Acetate. Acetaldehyde + NAD+ + H2O <=> Acetate + NADH + H+ (R00710, EC 1.2.1.3). Catalysed by aldehyde dehydrogenase (NAD+): 108983383, 108983652, 108985392, 108985444, 108994687, 108996365, 108998675, 108999220, 109018422, 118344148; aldehyde dehydrogenase family 7 member A1: 109009030.
* Acetate <=> Acetyl-CoA. ATP + Acetate + CoA <=> AMP + Diphosphate + Acetyl-CoA (R00235, EC 6.2.1.1). Catalysed by acetyl-CoA synthetase: 108996314; acetate/butyrate---CoA ligase: 108982505.
* Propanoyl-CoA + Acetyl-CoA <=> 2-Methylacetoacetyl-CoA. Propanoyl-CoA + Acetyl-CoA <=> CoA + 2-Methylacetoacetyl-CoA (R00927, EC 2.3.1.16). Catalysed by acetyl-CoA acyltransferase 1: 108982699, 108988454, 109006047.
* cis-beta-D-Glucosyl-2-hydroxycinnamate <=> cis-2-Hydroxycinnamate. cis-beta-D-Glucosyl-2-hydroxycinnamate + H2O <=> cis-2-Hydroxycinnamate + D-Glucose (R04998, EC 3.2.1.21). Catalysed by beta-glucosidase: 108983761, 108985593, 108985595, 108986040, 108986520, 108989222, 108989391, 108993364, 109000454, 109002103, 109004263, 109004264, 109007209, 109014252, 109015073, 109015859, 109016167, 109016292, 109016385, 109019947, 109020912; beta-glucosidase: 108984861, 108989783, 108997882, 108997931, 109007633, 109007644, 109013987, 109013989, 109014152, 109014162, 109019909; beta-glucosidase: 108997937, 109000896.
* trans-Cinnamate <=> Cinnamoyl-CoA. ATP + trans-Cinnamate + CoA <=> AMP + Diphosphate + Cinnamoyl-CoA (R02255, EC 6.2.1.12). Catalysed by 4-coumarate--CoA ligase: 108980442, 108982339, 108986343, 108986576, 108986577, 108988342, 108992542, 108998277, 108998878, 108998879, 108998911, 109003193, 109008312, 109020728.
* Cinnamoyl-CoA <=> p-Coumaroyl-CoA. Cinnamoyl-CoA + [Reduced NADPH---hemoprotein reductase] + Oxygen <=> p-Coumaroyl-CoA + [Oxidized NADPH---hemoprotein reductase] + H2O (R08815, EC 1.14.14.91). Catalysed by trans-cinnamate 4-monooxygenase: 108993196, 108996947, 108996955, 109002391.
* p-Coumaroyl-CoA <=> p-Coumaroyl quinic acid. p-Coumaroyl-CoA + Quinate <=> CoA + p-Coumaroyl quinic acid (R07432, EC 2.3.1.133). Catalysed by shikimate O-hydroxycinnamoyltransferase: 108979112, 108979504, 108979956, 108979957, 108979963, 108981731, 108981736, 108985317, 108985506, 108985508, 108988418, 108988419, 108988428, 108988430, 108988434, 108999688, 109005487, 109008231, 109009540, 109010986, 109020915, 118344177, 118349317.
* p-Coumaroyl quinic acid <=> Chlorogenate. p-Coumaroyl quinic acid + [Reduced NADPH---hemoprotein reductase] + Oxygen <=> Chlorogenate + [Oxidized NADPH---hemoprotein reductase] + H2O (R04342, EC 1.14.14.96). Catalysed by 5-O-(4-coumaroyl)-D-quinate 3'-monooxygenase: 109008126, 109008127, 109019007.
* Caffeoyl-CoA <=> Chlorogenate. Caffeoyl-CoA + Quinate <=> CoA + Chlorogenate (R01945, EC 2.3.1.133). Catalysed by shikimate O-hydroxycinnamoyltransferase: 108979112, 108979504, 108979956, 108979957, 108979963, 108981731, 108981736, 108985317, 108985506, 108985508, 108988418, 108988419, 108988428, 108988430, 108988434, 108999688, 109005487, 109008231, 109009540, 109010986, 109020915, 118344177, 118349317.
* Caffeoyl-CoA <=> Eriodictyol chalcone. Caffeoyl-CoA + 3 Malonyl-CoA <=> Eriodictyol chalcone + 4 CoA + 3 CO2 (R07988, EC 2.3.1.74). Catalysed by chalcone synthase: 108981066, 108988452, 108992049, 108995889, 109001281, 109014073, 109020591.
* Very-long-chain acyl-CoA + Malonyl-CoA <=> Very-long-chain 3-oxoacyl-CoA. Very-long-chain acyl-CoA + Malonyl-CoA <=> Very-long-chain 3-oxoacyl-CoA + CO2 + CoA (R10825, EC 2.3.1.199). Catalysed by 3-ketoacyl-CoA synthase: 108979165, 108982374, 108984225, 108984459, 108988873, 108989498, 108990973, 108993817, 108993825, 108993941, 108994285, 108994547, 108996035, 108996044, 108996577, 108999306, 108999773, 109000957, 109001802, 109003016, 109005103, 109006291, 109007035, 109011178, 109011218, 109019693, 109019718, 109021558, 109021935.
* Malonyl-CoA <=> Dodecanoyl-[acyl-carrier protein]. Malonyl-CoA + Acetyl-CoA <=> Dodecanoyl-[acyl-carrier protein] (R11671). Catalysed by 3-oxoacyl-[acyl-carrier protein] reductase: 108986581, 109008671, 109014553; enoyl-[acyl-carrier protein] reductase I: 108994493, 109001699; [acyl-carrier-protein] S-malonyltransferase: 108989851, 108996994, 118348401.
* 4-Hydroxybenzoate + all-trans-Nonaprenyl diphosphate <=> 3-Nonaprenyl-4-hydroxybenzoate. all-trans-Nonaprenyl diphosphate + 4-Hydroxybenzoate <=> Diphosphate + 3-Nonaprenyl-4-hydroxybenzoate (R07273, EC 2.5.1.39). Catalysed by 4-hydroxybenzoate polyprenyltransferase: 108991440.
* (9Z,12Z,15Z)-Octadecatrienoic acid <=> 9(S)-HPOT. (9Z,12Z,15Z)-Octadecatrienoic acid + Oxygen <=> 9(S)-HPOT (R07864, EC 1.13.11.12). Catalysed by lipoxygenase: 108985999, 109001974, 109002101, 109002102, 109006935, 109011523, 109013393, 109019281, 109019660, 109021360.
* 9(S)-HPOT <=> 9,10-EOT. 9(S)-HPOT <=> 9,10-EOT + H2O (R07865, EC 4.2.1.92). Catalysed by hydroperoxide dehydratase: 108981519, 108991741, 109010713.
* 9(S)-HPOT <=> 3,6-Nonadienal + 9-Oxononanoic acid. 9(S)-HPOT <=> 9-Oxononanoic acid + 3,6-Nonadienal (R07868). Catalysed by hydroperoxide lyase: 109011639.
* (9Z,12Z,15Z)-Octadecatrienoic acid <=> 2(R)-HPOT. (9Z,12Z,15Z)-Octadecatrienoic acid + Oxygen <=> 2(R)-HPOT (R12775, EC 1.13.11.92). Catalysed by fatty acid alpha-dioxygenase: 108997156, 108997157, 108997763, 109021239.
* 13(S)-HPOT <=> 3-Hexenal + 12-Oxo-9(Z)-dodecenoic acid. 13(S)-HPOT <=> 12-Oxo-9(Z)-dodecenoic acid + 3-Hexenal (R07870). Catalysed by hydroperoxide lyase: 109011639.
* 3-Hexenal <=> 3-Hexenol. 3-Hexenal + NADH + H+ <=> 3-Hexenol + NAD+ (R10783, EC 1.1.1.1). Catalysed by alcohol dehydrogenase class-P: 109005402, 109005403, 109005404.
* L-Phenylalanine <=> (E)-Phenylacetaldoxime. L-Phenylalanine + 2 Oxygen + 2 [Reduced NADPH---hemoprotein reductase] <=> (E)-Phenylacetaldoxime + 2 [Oxidized NADPH---hemoprotein reductase] + CO2 + 3 H2O (R09578, EC 1.14.14.40). Catalysed by phenylalanine N-monooxygenase: 108985109, 108985183.

The pathway described above: Biosynthesis of secondary metabolites - Juglans regia (English walnut)
KEGG pathway jre01110
